One subsystem of AGORA2 Streptococcus salivarius PS4, a genome-scale metabolic model of Streptococcus salivarius PS4, version 2.01: 4 reactions and 8 genes.

1. CDP-3,6-dideoxy-D-glucose 2-epimerase
   CDP-3,6-dideoxy-D-glucose ⇌ CDP-3,6-dideoxy-D-mannose  (cytosol)
   Genes: PS4_RS09190 or WP_002889505.1

2. Glucose-1-Phosphate Thymidylyltransferase, EC 2.7.7.24
   dTTP + D-Glucose 1-phosphate + H+ → dTDP-glucose(2-) + Diphosphate  (cytosol)
   Genes: WP_002888905.1 or PS4_RS06630
   MetaNetX MNXR69063

3. DTDPglucose 4, 6-Dehydratase, EC 4.2.1.46
   dTDP-glucose(2-) → dTDP-4-dehydro-6-deoxy-alpha-D-glucose(2-) + H2O  (cytosol)
   Genes: PS4_RS06640 or WP_002888907.1
   MetaNetX MNXR5009

4. ATP:D-ribose-5-phosphate 1-phosphotransferase
   ATP + alpha-D-Ribose 5-phosphate ⇌ ADP + H+ + D-Ribose 1,5-bisphosphate  (cytosol)
   Genes: PS4_RS01875 or WP_002887845.1

Genes: PS4_RS09190, WP_002889505.1, WP_002888905.1, PS4_RS06630, PS4_RS01875, WP_002887845.1, PS4_RS06640, WP_002888907.1

Subsystem: Nucleotide sugar metabolism